A KEGG organism pathway
Organism: Sulfurospirillum sp. 1612 (Prokaryotes > Bacteria > Campylobacterota > Sulfurospirillum)
The steps and any description are KEGG's general ones. This genome's genes are matched to them by orthology.
Only part of this genome's gene assignments is listed here.

## Reaction sequence 1
1. Sedoheptulose 7-phosphate <=> D-glycero-beta-D-manno-Heptose 7-phosphate (R05645, EC 5.3.1.28). Catalysed by D-sedoheptulose 7-phosphate isomerase: gmhA (SFB89_03835).
2. D-glycero-beta-D-manno-Heptose 7-phosphate => D-glycero-beta-D-manno-Heptose 1,7-bisphosphate. ATP + D-glycero-beta-D-manno-Heptose 7-phosphate <=> ADP + D-glycero-beta-D-manno-Heptose 1,7-bisphosphate (R05646, EC 2.7.1.167). Catalysed by D-beta-D-heptose 7-phosphate kinase / D-beta-D-heptose 1-phosphate adenosyltransferase: rfaE1 (SFB89_03830).
3. D-glycero-beta-D-manno-Heptose 1,7-bisphosphate => D-glycero-beta-D-manno-Heptose 1-phosphate. D-glycero-beta-D-manno-Heptose 1,7-bisphosphate + H2O <=> D-glycero-beta-D-manno-Heptose 1-phosphate + Orthophosphate (R05647, EC 3.1.3.82). Catalysed by D-glycero-D-manno-heptose 1,7-bisphosphate phosphatase: gmhB (SFB89_03820).
4. D-glycero-beta-D-manno-Heptose 1-phosphate => ADP-D-glycero-beta-D-manno-heptose. ATP + D-glycero-beta-D-manno-Heptose 1-phosphate <=> Diphosphate + ADP-D-glycero-beta-D-manno-heptose (R05644, EC 2.7.7.70). Catalysed by D-beta-D-heptose 7-phosphate kinase / D-beta-D-heptose 1-phosphate adenosyltransferase: rfaE1.
5. ADP-D-glycero-beta-D-manno-heptose <=> ADP-L-glycero-beta-D-manno-heptose (R05176, EC 5.1.3.20). Catalysed by ADP-L-glycero-D-manno-heptose 6-epimerase: rfaD (SFB89_03825).

## Reaction sequence 2 (genes listed for only part of it)
1. D-Fructose 6-phosphate => D-Glucosamine 6-phosphate. L-Glutamine + D-Fructose 6-phosphate <=> L-Glutamate + D-Glucosamine 6-phosphate (R00768, EC 2.6.1.16). Catalysed by glutamine---fructose-6-phosphate transaminase (isomerizing): glmS (SFB89_09075).
2. D-Glucosamine 6-phosphate => alpha-D-Glucosamine 1-phosphate. Reaction R02060.
3. alpha-D-Glucosamine 1-phosphate => N-Acetyl-alpha-D-glucosamine 1-phosphate. Acetyl-CoA + alpha-D-Glucosamine 1-phosphate <=> CoA + N-Acetyl-alpha-D-glucosamine 1-phosphate (R05332, EC 2.3.1.157). Catalysed by bifunctional UDP-N-acetylglucosamine pyrophosphorylase / glucosamine-1-phosphate N-acetyltransferase: glmU (SFB89_06920).
4. N-Acetyl-alpha-D-glucosamine 1-phosphate => UDP-N-acetyl-alpha-D-glucosamine. UTP + N-Acetyl-alpha-D-glucosamine 1-phosphate <=> Diphosphate + UDP-N-acetyl-alpha-D-glucosamine (R00416, EC 2.7.7.23). Catalysed by bifunctional UDP-N-acetylglucosamine pyrophosphorylase / glucosamine-1-phosphate N-acetyltransferase: glmU.
5. UDP-N-acetyl-alpha-D-glucosamine => UDP-N-acetyl-3-(1-carboxyvinyl)-D-glucosamine. Phosphoenolpyruvate + UDP-N-acetyl-alpha-D-glucosamine <=> UDP-N-acetyl-3-(1-carboxyvinyl)-D-glucosamine + Orthophosphate (R00660, EC 2.5.1.7). Catalysed by UDP-N-acetylglucosamine 1-carboxyvinyltransferase: murA (SFB89_05995).
6. UDP-N-acetyl-3-(1-carboxyvinyl)-D-glucosamine => UDP-N-acetylmuramate. Reaction R03191 or R03192.

## Reaction sequence 3 (genes listed for only part of it)
1. D-Ribulose 5-phosphate => D-Arabinose 5-phosphate. D-Arabinose 5-phosphate <=> D-Ribulose 5-phosphate (R01530, EC 5.3.1.13). Catalysed by arabinose-5-phosphate isomerase: SFB89_00300.
2. D-Arabinose 5-phosphate => 3-Deoxy-D-manno-octulosonate 8-phosphate. 3-Deoxy-D-manno-octulosonate 8-phosphate + Orthophosphate <=> Phosphoenolpyruvate + D-Arabinose 5-phosphate + H2O (R03254, EC 2.5.1.55). Catalysed by 2-dehydro-3-deoxyphosphooctonate aldolase (KDO 8-P synthase): kdsA (SFB89_09570).
3. 3-Deoxy-D-manno-octulosonate 8-phosphate => 3-Deoxy-D-manno-octulosonate. Reaction R03350.
4. 3-Deoxy-D-manno-octulosonate => CMP-3-deoxy-D-manno-octulosonate. CTP + 3-Deoxy-D-manno-octulosonate <=> Diphosphate + CMP-3-deoxy-D-manno-octulosonate (R03351, EC 2.7.7.38). Catalysed by 3-deoxy-manno-octulosonate cytidylyltransferase (CMP-KDO synthetase): kdsB (SFB89_04770).

## Reaction sequence 4 (genes listed for only part of it)
1. alpha-D-Glucose => alpha-D-Glucose 6-phosphate. Reaction R01786 or R02189.
2. alpha-D-Glucose 6-phosphate => D-Glucose 1-phosphate. D-Glucose 1-phosphate <=> alpha-D-Glucose 6-phosphate (R00959, EC 5.4.2.2). Catalysed by phosphoglucomutase: pgm (SFB89_08200).
3. D-Glucose 1-phosphate => UDP-glucose. UTP + D-Glucose 1-phosphate <=> Diphosphate + UDP-glucose (R00289, EC 2.7.7.9). Catalysed by UTP--glucose-1-phosphate uridylyltransferase: galU (SFB89_00130).

## Reaction sequence 5 (genes listed for only part of it)
1. Sedoheptulose 7-phosphate <=> D-glycero-alpha-D-manno-Heptose 7-phosphate (R09769, EC 5.3.1.28). Catalysed by D-sedoheptulose 7-phosphate isomerase: gmhA.
2. D-glycero-alpha-D-manno-Heptose 7-phosphate => D-glycero-alpha-D-manno-Heptose 1,7-bisphosphate. Reaction R09770.
3. D-glycero-alpha-D-manno-Heptose 1,7-bisphosphate => D-glycero-alpha-D-manno-Heptose 1-phosphate. D-glycero-alpha-D-manno-Heptose 1,7-bisphosphate + H2O <=> D-glycero-alpha-D-manno-Heptose 1-phosphate + Orthophosphate (R09771, EC 3.1.3.83). Catalysed by D-glycero-D-manno-heptose 1,7-bisphosphate phosphatase: gmhB.
4. D-glycero-alpha-D-manno-Heptose 1-phosphate => GDP-D-glycero-alpha-D-manno-heptose. Reaction R09772.

## Further reactions
- GDP-mannose => GDP-4-dehydro-6-deoxy-D-mannose. GDP-mannose <=> GDP-4-dehydro-6-deoxy-D-mannose + H2O (R00888, EC 4.2.1.47). Catalysed by GDPmannose 4,6-dehydratase: gmd (SFB89_08940).
- UDP-2-acetamido-2,6-dideoxy-beta-L-talose <=> UDP-N-acetyl-beta-L-fucosamine (R10676, EC 5.1.3.28). Catalysed by UDP-N-acetyl-L-fucosamine synthase: wecB (SFB89_08965).
- UDP-glucose <=> UDP-alpha-D-galactose (R00291, EC 5.1.3.2). Catalysed by UDP-glucose 4-epimerase: galE (SFB89_09035).
- alpha-D-Glucose 6-phosphate <=> D-Fructose 6-phosphate (R13199, EC 5.3.1.9). Catalysed by glucose-6-phosphate isomerase: SFB89_08190.

This pathway is Biosynthesis of nucleotide sugars - Sulfurospirillum sp. 1612.
KEGG pathway sulu01250
Class: Pathway map

## Modules complete in this genome
- CMP-KDO biosynthesis, ribulose-5P => CMP-KDO (M00063)
- ADP-LDmanHep biosynthesis, sedoheptulose-7P => ADP-LDmanHep (M00064)
- UDP-Glc biosynthesis, Glc => UDP-Glc (M00549)
- UDP-GlcNAc biosynthesis, prokaryotes, Fru-6P => UDP-GlcNAc (M00909)
- UDP-MurNAc biosynthesis, Fru-6P => UDP-MurNAc (M00995)
